A KEGG organism pathway
Organism: Chryseobacterium joostei (Prokaryotes > Bacteria > Bacteroidota > Chryseobacterium)
Projected from a reference pathway through KEGG orthologs, so not all of it need apply to this organism.

## Reaction sequence 1
Step 1: Acetyl-[acyl-carrier protein] + Malonyl-[acyl-carrier protein] => Acetoacetyl-[acp]. Acetyl-[acyl-carrier protein] + Malonyl-[acyl-carrier protein] <=> Acetoacetyl-[acp] + CO2 + Acyl-carrier protein (R04355, EC 2.3.1.179, 2.3.1.41). Catalysed by 3-oxoacyl-[acyl-carrier-protein] synthase I: EG359_13135; 3-oxoacyl-[acyl-carrier-protein] synthase II: fabF (EG359_12115), EG359_13065, fabF (EG359_15730).
Step 2: Acetoacetyl-[acp] => (3R)-3-Hydroxybutanoyl-[acyl-carrier protein]. (3R)-3-Hydroxybutanoyl-[acyl-carrier protein] + NADP+ <=> Acetoacetyl-[acp] + NADPH + H+ (R04533, EC 1.1.1.100). Catalysed by 3-oxoacyl-[acyl-carrier protein] reductase: EG359_00665, EG359_06775, fabG (EG359_13140), fabG (EG359_14735).
Step 3: (3R)-3-Hydroxybutanoyl-[acyl-carrier protein] => But-2-enoyl-[acyl-carrier protein]. (3R)-3-Hydroxybutanoyl-[acyl-carrier protein] <=> But-2-enoyl-[acyl-carrier protein] + H2O (R04428, EC 4.2.1.59). Catalysed by 3-hydroxyacyl-[acyl-carrier-protein] dehydratase: EG359_13095; UDP-3-O-[3-hydroxymyristoyl] N-acetylglucosamine deacetylase / 3-hydroxyacyl-[acyl-carrier-protein] dehydratase: EG359_09310.
Step 4: But-2-enoyl-[acyl-carrier protein] => Butyryl-[acp]. Butyryl-[acp] + NAD+ <=> But-2-enoyl-[acyl-carrier protein] + NADH + H+ (R04429, EC 1.3.1.9). Catalysed by enoyl-[acyl-carrier protein] reductase I: EG359_01485; enoyl-[acyl-carrier protein] reductase II: EG359_20835. Alternatively: Butyryl-[acp] + NADP+ <=> But-2-enoyl-[acyl-carrier protein] + NADPH + H+ (R04430, EC 1.3.1.10). Catalysed by enoyl-[acyl-carrier protein] reductase I: EG359_01485.
Step 5: Butyryl-[acp] + Malonyl-[acyl-carrier protein] => 3-Oxohexanoyl-[acp]. Butyryl-[acp] + Malonyl-[acyl-carrier protein] <=> 3-Oxohexanoyl-[acp] + CO2 + Acyl-carrier protein (R04952, EC 2.3.1.179, 2.3.1.41). Catalysed by 3-oxoacyl-[acyl-carrier-protein] synthase I: EG359_13135; 3-oxoacyl-[acyl-carrier-protein] synthase II: fabF, EG359_13065.
Step 6: 3-Oxohexanoyl-[acp] => (3R)-3-Hydroxyhexanoyl-[acyl-carrier protein]. (3R)-3-Hydroxyhexanoyl-[acyl-carrier protein] + NADP+ <=> 3-Oxohexanoyl-[acp] + NADPH + H+ (R04953, EC 1.1.1.100). Catalysed by 3-oxoacyl-[acyl-carrier protein] reductase: EG359_00665, EG359_06775, fabG.
Step 7: (3R)-3-Hydroxyhexanoyl-[acyl-carrier protein] => trans-Hex-2-enoyl-[acp]. (3R)-3-Hydroxyhexanoyl-[acyl-carrier protein] <=> trans-Hex-2-enoyl-[acp] + H2O (R04954, EC 4.2.1.59). Catalysed by 3-hydroxyacyl-[acyl-carrier-protein] dehydratase: EG359_13095; UDP-3-O-[3-hydroxymyristoyl] N-acetylglucosamine deacetylase / 3-hydroxyacyl-[acyl-carrier-protein] dehydratase: EG359_09310.
Step 8: trans-Hex-2-enoyl-[acp] => Hexanoyl-[acp]. Hexanoyl-[acp] + NAD+ <=> trans-Hex-2-enoyl-[acp] + NADH + H+ (R04955, EC 1.3.1.9). Catalysed by enoyl-[acyl-carrier protein] reductase I: EG359_01485; enoyl-[acyl-carrier protein] reductase II: EG359_20835. Alternatively: Hexanoyl-[acp] + NADP+ <=> trans-Hex-2-enoyl-[acp] + NADPH + H+ (R04956, EC 1.3.1.10). Catalysed by enoyl-[acyl-carrier protein] reductase I: EG359_01485.
Step 9: Hexanoyl-[acp] + Malonyl-[acyl-carrier protein] => 3-Oxooctanoyl-[acp]. Hexanoyl-[acp] + Malonyl-[acyl-carrier protein] <=> 3-Oxooctanoyl-[acp] + CO2 + Acyl-carrier protein (R04957, EC 2.3.1.179, 2.3.1.41). Catalysed by 3-oxoacyl-[acyl-carrier-protein] synthase I: EG359_13135; 3-oxoacyl-[acyl-carrier-protein] synthase II: fabF, EG359_13065.
Step 10: 3-Oxooctanoyl-[acp] => (3R)-3-Hydroxyoctanoyl-[acyl-carrier protein]. (3R)-3-Hydroxyoctanoyl-[acyl-carrier protein] + NADP+ <=> 3-Oxooctanoyl-[acp] + NADPH + H+ (R04536, EC 1.1.1.100). Catalysed by 3-oxoacyl-[acyl-carrier protein] reductase: EG359_00665, EG359_06775, fabG.
Step 11: (3R)-3-Hydroxyoctanoyl-[acyl-carrier protein] => trans-Oct-2-enoyl-[acp]. (3R)-3-Hydroxyoctanoyl-[acyl-carrier protein] <=> trans-Oct-2-enoyl-[acp] + H2O (R04537, EC 4.2.1.59). Catalysed by 3-hydroxyacyl-[acyl-carrier-protein] dehydratase: EG359_13095; UDP-3-O-[3-hydroxymyristoyl] N-acetylglucosamine deacetylase / 3-hydroxyacyl-[acyl-carrier-protein] dehydratase: EG359_09310.
Step 12: trans-Oct-2-enoyl-[acp] => Octanoyl-[acp]. Octanoyl-[acp] + NAD+ <=> trans-Oct-2-enoyl-[acp] + NADH + H+ (R04958, EC 1.3.1.9). Catalysed by enoyl-[acyl-carrier protein] reductase I: EG359_01485; enoyl-[acyl-carrier protein] reductase II: EG359_20835. Alternatively: Octanoyl-[acp] + NADP+ <=> trans-Oct-2-enoyl-[acp] + NADPH + H+ (R04959, EC 1.3.1.10). Catalysed by enoyl-[acyl-carrier protein] reductase I: EG359_01485.
Step 13: Octanoyl-[acp] + Malonyl-[acyl-carrier protein] => 3-Oxodecanoyl-[acp]. Octanoyl-[acp] + Malonyl-[acyl-carrier protein] <=> 3-Oxodecanoyl-[acp] + CO2 + Acyl-carrier protein (R04960, EC 2.3.1.179, 2.3.1.41). Catalysed by 3-oxoacyl-[acyl-carrier-protein] synthase I: EG359_13135; 3-oxoacyl-[acyl-carrier-protein] synthase II: fabF, EG359_13065.
Step 14: 3-Oxodecanoyl-[acp] => (3R)-3-Hydroxydecanoyl-[acyl-carrier protein]. (3R)-3-Hydroxydecanoyl-[acyl-carrier protein] + NADP+ <=> 3-Oxodecanoyl-[acp] + NADPH (R04534, EC 1.1.1.100). Catalysed by 3-oxoacyl-[acyl-carrier protein] reductase: EG359_00665, EG359_06775, fabG.
Step 15: (3R)-3-Hydroxydecanoyl-[acyl-carrier protein] => trans-Dec-2-enoyl-[acp]. (3R)-3-Hydroxydecanoyl-[acyl-carrier protein] <=> trans-Dec-2-enoyl-[acp] + H2O (R04535, EC 4.2.1.59). Catalysed by 3-hydroxyacyl-[acyl-carrier-protein] dehydratase: EG359_13095; UDP-3-O-[3-hydroxymyristoyl] N-acetylglucosamine deacetylase / 3-hydroxyacyl-[acyl-carrier-protein] dehydratase: EG359_09310.
Step 16: trans-Dec-2-enoyl-[acp] => Decanoyl-[acp]. Decanoyl-[acp] + NAD+ <=> trans-Dec-2-enoyl-[acp] + NADH + H+ (R04961, EC 1.3.1.9). Catalysed by enoyl-[acyl-carrier protein] reductase I: EG359_01485; enoyl-[acyl-carrier protein] reductase II: EG359_20835. Alternatively: Decanoyl-[acp] + NADP+ <=> trans-Dec-2-enoyl-[acp] + NADPH + H+ (R04962, EC 1.3.1.10). Catalysed by enoyl-[acyl-carrier protein] reductase I: EG359_01485.
Step 17: Decanoyl-[acp] + Malonyl-[acyl-carrier protein] => 3-Oxododecanoyl-[acp]. Decanoyl-[acp] + Malonyl-[acyl-carrier protein] <=> 3-Oxododecanoyl-[acp] + CO2 + Acyl-carrier protein (R04963, EC 2.3.1.179, 2.3.1.41). Catalysed by 3-oxoacyl-[acyl-carrier-protein] synthase I: EG359_13135; 3-oxoacyl-[acyl-carrier-protein] synthase II: fabF, EG359_13065.
Step 18: 3-Oxododecanoyl-[acp] => (3R)-3-Hydroxydodecanoyl-[acyl-carrier protein]. (3R)-3-Hydroxydodecanoyl-[acyl-carrier protein] + NADP+ <=> 3-Oxododecanoyl-[acp] + NADPH + H+ (R04964, EC 1.1.1.100). Catalysed by 3-oxoacyl-[acyl-carrier protein] reductase: EG359_00665, EG359_06775, fabG.
Step 19: (3R)-3-Hydroxydodecanoyl-[acyl-carrier protein] => trans-Dodec-2-enoyl-[acp]. (3R)-3-Hydroxydodecanoyl-[acyl-carrier protein] <=> trans-Dodec-2-enoyl-[acp] + H2O (R04965, EC 4.2.1.59). Catalysed by 3-hydroxyacyl-[acyl-carrier-protein] dehydratase: EG359_13095; UDP-3-O-[3-hydroxymyristoyl] N-acetylglucosamine deacetylase / 3-hydroxyacyl-[acyl-carrier-protein] dehydratase: EG359_09310.
Step 20: trans-Dodec-2-enoyl-[acp] => Dodecanoyl-[acyl-carrier protein]. Dodecanoyl-[acyl-carrier protein] + NAD+ <=> trans-Dodec-2-enoyl-[acp] + NADH + H+ (R04724, EC 1.3.1.9). Catalysed by enoyl-[acyl-carrier protein] reductase I: EG359_01485; enoyl-[acyl-carrier protein] reductase II: EG359_20835. Alternatively: Dodecanoyl-[acyl-carrier protein] + NADP+ <=> trans-Dodec-2-enoyl-[acp] + NADPH + H+ (R04725, EC 1.3.1.10). Catalysed by enoyl-[acyl-carrier protein] reductase I: EG359_01485.
Step 21: Dodecanoyl-[acyl-carrier protein] + Malonyl-[acyl-carrier protein] => 3-Oxotetradecanoyl-[acp]. Dodecanoyl-[acyl-carrier protein] + Malonyl-[acyl-carrier protein] <=> 3-Oxotetradecanoyl-[acp] + CO2 + Acyl-carrier protein (R04726, EC 2.3.1.179, 2.3.1.41). Catalysed by 3-oxoacyl-[acyl-carrier-protein] synthase I: EG359_13135; 3-oxoacyl-[acyl-carrier-protein] synthase II: fabF, EG359_13065.
Step 22: 3-Oxotetradecanoyl-[acp] => (3R)-3-Hydroxytetradecanoyl-[acyl-carrier protein]. (3R)-3-Hydroxytetradecanoyl-[acyl-carrier protein] + NADP+ <=> 3-Oxotetradecanoyl-[acp] + NADPH + H+ (R04566, EC 1.1.1.100). Catalysed by 3-oxoacyl-[acyl-carrier protein] reductase: EG359_00665, EG359_06775, fabG.
Step 23: (3R)-3-Hydroxytetradecanoyl-[acyl-carrier protein] => trans-Tetradec-2-enoyl-[acp]. (3R)-3-Hydroxytetradecanoyl-[acyl-carrier protein] <=> trans-Tetradec-2-enoyl-[acp] + H2O (R04568, EC 4.2.1.59). Catalysed by 3-hydroxyacyl-[acyl-carrier-protein] dehydratase: EG359_13095; UDP-3-O-[3-hydroxymyristoyl] N-acetylglucosamine deacetylase / 3-hydroxyacyl-[acyl-carrier-protein] dehydratase: EG359_09310.
Step 24: trans-Tetradec-2-enoyl-[acp] => Tetradecanoyl-[acp]. Tetradecanoyl-[acp] + NAD+ <=> trans-Tetradec-2-enoyl-[acp] + NADH + H+ (R04966, EC 1.3.1.9). Catalysed by enoyl-[acyl-carrier protein] reductase I: EG359_01485; enoyl-[acyl-carrier protein] reductase II: EG359_20835. Alternatively: Tetradecanoyl-[acp] + NADP+ <=> trans-Tetradec-2-enoyl-[acp] + NADPH + H+ (R04967, EC 1.3.1.10). Catalysed by enoyl-[acyl-carrier protein] reductase I: EG359_01485.
Step 25: Tetradecanoyl-[acp] + Malonyl-[acyl-carrier protein] => 3-Oxohexadecanoyl-[acp]. Tetradecanoyl-[acp] + Malonyl-[acyl-carrier protein] <=> 3-Oxohexadecanoyl-[acp] + CO2 + Acyl-carrier protein (R04968, EC 2.3.1.179, 2.3.1.41). Catalysed by 3-oxoacyl-[acyl-carrier-protein] synthase I: EG359_13135; 3-oxoacyl-[acyl-carrier-protein] synthase II: fabF, EG359_13065.
Step 26: 3-Oxohexadecanoyl-[acp] => (3R)-3-Hydroxypalmitoyl-[acyl-carrier protein]. (3R)-3-Hydroxypalmitoyl-[acyl-carrier protein] + NADP+ <=> 3-Oxohexadecanoyl-[acp] + NADPH + H+ (R04543, EC 1.1.1.100). Catalysed by 3-oxoacyl-[acyl-carrier protein] reductase: EG359_00665, EG359_06775, fabG.
Step 27: (3R)-3-Hydroxypalmitoyl-[acyl-carrier protein] => trans-Hexadec-2-enoyl-[acp]. (3R)-3-Hydroxypalmitoyl-[acyl-carrier protein] <=> trans-Hexadec-2-enoyl-[acp] + H2O (R04544, EC 4.2.1.59). Catalysed by 3-hydroxyacyl-[acyl-carrier-protein] dehydratase: EG359_13095; UDP-3-O-[3-hydroxymyristoyl] N-acetylglucosamine deacetylase / 3-hydroxyacyl-[acyl-carrier-protein] dehydratase: EG359_09310.
Step 28: trans-Hexadec-2-enoyl-[acp] => Hexadecanoyl-[acp]. Hexadecanoyl-[acp] + NAD+ <=> trans-Hexadec-2-enoyl-[acp] + NADH + H+ (R04969, EC 1.3.1.9). Catalysed by enoyl-[acyl-carrier protein] reductase I: EG359_01485; enoyl-[acyl-carrier protein] reductase II: EG359_20835. Alternatively: Hexadecanoyl-[acp] + NADP+ <=> trans-Hexadec-2-enoyl-[acp] + NADPH + H+ (R04970, EC 1.3.1.10). Catalysed by enoyl-[acyl-carrier protein] reductase I: EG359_01485.

## Reaction sequence 2 (genes listed for only part of it)
Step 1: Acetyl-CoA => Malonyl-CoA. ATP + Acetyl-CoA + HCO3- <=> ADP + Orthophosphate + Malonyl-CoA (R00742, EC 6.4.1.2). Catalysed by acetyl-CoA carboxylase, biotin carboxylase subunit: accC (EG359_12510); acetyl-CoA carboxylase carboxyl transferase subunit alpha: EG359_12575; acetyl-CoA carboxylase carboxyl transferase subunit beta: accD (EG359_15000); acetyl-CoA carboxylase biotin carboxyl carrier protein: accB (EG359_12505).
Step 2: Malonyl-CoA => Malonyl-[acyl-carrier protein]. Malonyl-CoA + Acyl-carrier protein <=> CoA + Malonyl-[acyl-carrier protein] (R01626, EC 2.3.1.39). Catalysed by [acyl-carrier-protein] S-malonyltransferase: fabD (EG359_16420).
Step 3: From the substrate of step 1: Acetyl-CoA => Acetyl-[acyl-carrier protein]. Reaction R01624. No gene is listed for this step.
Step 4: Acetyl-[acyl-carrier protein] + Malonyl-[acyl-carrier protein] => Acetoacetyl-[acp]. Reaction R04355 (EG359_13135, fabF, EG359_13065), as in step 1 of reaction sequence 1.
  Alternative to steps 3-4: Acetyl-CoA + Malonyl-[acyl-carrier protein] => Acetoacetyl-[acp]. Acetyl-CoA + Malonyl-[acyl-carrier protein] <=> Acetoacetyl-[acp] + CoA + CO2 (R10707, EC 2.3.1.180). Catalysed by 3-oxoacyl-[acyl-carrier-protein] synthase III: EG359_02130, EG359_07855, EG359_09415, EG359_13005, EG359_16195, EG359_22210.

## Further reactions
  (S)-3-Hydroxyhexadecanoyl-CoA <=> 3-Oxopalmitoyl-CoA. (S)-3-Hydroxyhexadecanoyl-CoA + NAD+ <=> 3-Oxopalmitoyl-CoA + NADH + H+ (R04737, EC 1.1.1.35). Catalysed by 3-hydroxyacyl-CoA dehydrogenase: EG359_02045.
  3-Oxopalmitoyl-CoA <=> Tetradecanoyl-CoA + Acetyl-CoA. Tetradecanoyl-CoA + Acetyl-CoA <=> CoA + 3-Oxopalmitoyl-CoA (R03991, EC 2.3.1.16). Catalysed by acetyl-CoA acyltransferase: EG359_02035.
  (S)-3-Hydroxytetradecanoyl-CoA <=> 3-Oxotetradecanoyl-CoA. (S)-3-Hydroxytetradecanoyl-CoA + NAD+ <=> 3-Oxotetradecanoyl-CoA + NADH (R04739, EC 1.1.1.35). Catalysed by 3-hydroxyacyl-CoA dehydrogenase: EG359_02045.
  3-Oxotetradecanoyl-CoA <=> Lauroyl-CoA + Acetyl-CoA. Lauroyl-CoA + Acetyl-CoA <=> CoA + 3-Oxotetradecanoyl-CoA (R03858, EC 2.3.1.16). Catalysed by acetyl-CoA acyltransferase: EG359_02035.
  (S)-3-Hydroxydodecanoyl-CoA <=> 3-Oxododecanoyl-CoA. (S)-3-Hydroxydodecanoyl-CoA + NAD+ <=> 3-Oxododecanoyl-CoA + NADH + H+ (R04741, EC 1.1.1.35). Catalysed by 3-hydroxyacyl-CoA dehydrogenase: EG359_02045.
  3-Oxododecanoyl-CoA <=> Decanoyl-CoA + Acetyl-CoA. Decanoyl-CoA + Acetyl-CoA <=> CoA + 3-Oxododecanoyl-CoA (R04742, EC 2.3.1.16). Catalysed by acetyl-CoA acyltransferase: EG359_02035.
  (S)-Hydroxydecanoyl-CoA <=> 3-Oxodecanoyl-CoA. (S)-Hydroxydecanoyl-CoA + NAD+ <=> 3-Oxodecanoyl-CoA + NADH + H+ (R04743, EC 1.1.1.35). Catalysed by 3-hydroxyacyl-CoA dehydrogenase: EG359_02045.
  3-Oxodecanoyl-CoA <=> Octanoyl-CoA + Acetyl-CoA. Octanoyl-CoA + Acetyl-CoA <=> CoA + 3-Oxodecanoyl-CoA (R03778, EC 2.3.1.16). Catalysed by acetyl-CoA acyltransferase: EG359_02035.
  (S)-3-Hydroxyoctanoyl-CoA <=> 3-Oxooctanoyl-CoA. (S)-3-Hydroxyoctanoyl-CoA + NAD+ <=> 3-Oxooctanoyl-CoA + NADH + H+ (R04745, EC 1.1.1.35). Catalysed by 3-hydroxyacyl-CoA dehydrogenase: EG359_02045.
  3-Oxooctanoyl-CoA <=> Hexanoyl-CoA + Acetyl-CoA. Hexanoyl-CoA + Acetyl-CoA <=> CoA + 3-Oxooctanoyl-CoA (R04747, EC 2.3.1.16). Catalysed by acetyl-CoA acyltransferase: EG359_02035.
  (S)-Hydroxyhexanoyl-CoA <=> 3-Oxohexanoyl-CoA. (S)-Hydroxyhexanoyl-CoA + NAD+ <=> 3-Oxohexanoyl-CoA + NADH + H+ (R04748, EC 1.1.1.35). Catalysed by 3-hydroxyacyl-CoA dehydrogenase: EG359_02045.
  3-Oxohexanoyl-CoA <=> Butanoyl-CoA + Acetyl-CoA. Acetyl-CoA + Butanoyl-CoA <=> CoA + 3-Oxohexanoyl-CoA (R01177, EC 2.3.1.16, 2.3.1.9). Catalysed by acetyl-CoA C-acetyltransferase: EG359_01760, EG359_03955, EG359_15735; acetyl-CoA acyltransferase: EG359_02035.
  (S)-3-Hydroxybutanoyl-CoA <=> Acetoacetyl-CoA. (S)-3-Hydroxybutanoyl-CoA + NAD+ <=> Acetoacetyl-CoA + NADH + H+ (R01975, EC 1.1.1.35). Catalysed by 3-hydroxyacyl-CoA dehydrogenase: EG359_02045.
  Acetoacetyl-CoA <=> Acetyl-CoA. 2 Acetyl-CoA <=> CoA + Acetoacetyl-CoA (R00238, EC 2.3.1.16, 2.3.1.9). Catalysed by acetyl-CoA C-acetyltransferase: EG359_01760, EG359_03955, EG359_15735; acetyl-CoA acyltransferase: EG359_02035.
  Hexadecanoic acid => Palmitoyl-CoA. ATP + Hexadecanoic acid + CoA <=> AMP + Palmitoyl-CoA + Diphosphate (R01280, EC 6.2.1.3). Catalysed by long-chain-fatty-acid---CoA ligase: EG359_08110, EG359_21590.
  Hexadecanoyl-[acp] => 3-Oxostearoyl-[acp]. Hexadecanoyl-[acp] + Malonyl-[acyl-carrier protein] <=> 3-Oxostearoyl-[acp] + Acyl-carrier protein + CO2 (R07762, EC 2.3.1.179, 2.3.1.41). Catalysed by 3-oxoacyl-[acyl-carrier-protein] synthase I: EG359_13135; 3-oxoacyl-[acyl-carrier-protein] synthase II: fabF, EG359_13065.
  3-Oxostearoyl-[acp] => (3R)-3-Hydroxyoctadecanoyl-[acyl-carrier protein]. 3-Oxostearoyl-[acp] + NADPH + H+ <=> (3R)-3-Hydroxyoctadecanoyl-[acyl-carrier protein] + NADP+ (R07763, EC 1.1.1.100). Catalysed by 3-oxoacyl-[acyl-carrier protein] reductase: EG359_00665, EG359_06775, fabG.
  (3R)-3-Hydroxyoctadecanoyl-[acyl-carrier protein] => (2E)-Octadecenoyl-[acp]. (3R)-3-Hydroxyoctadecanoyl-[acyl-carrier protein] <=> (2E)-Octadecenoyl-[acp] + H2O (R07764, EC 2.3.1.-, 4.2.1.-). Catalysed by 3-hydroxyacyl-[acyl-carrier-protein] dehydratase: EG359_13095.
  (2E)-Octadecenoyl-[acp] => Octadecanoyl-[acyl-carrier protein]. (2E)-Octadecenoyl-[acp] + NADH + H+ <=> Octadecanoyl-[acyl-carrier protein] + NAD+ (R07765, EC 1.3.1.9). Catalysed by enoyl-[acyl-carrier protein] reductase I: EG359_01485; enoyl-[acyl-carrier protein] reductase II: EG359_20835.
  Links Octadecanoyl-[acyl-carrier protein] and Oleoyl-[acyl-carrier protein]. Octadecanoyl-[acyl-carrier protein] + 2 Reduced ferredoxin + Oxygen + 2 H+ <=> Oleoyl-[acyl-carrier protein] + 2 Oxidized ferredoxin + 2 H2O (R03370, EC 1.14.19.2). Catalysed by acyl-[acyl-carrier protein] desaturase: EG359_01560.

The pathway described above: Fatty acid metabolism - Chryseobacterium joostei
KEGG pathway cjt01212
Class: Pathway map

## Modules complete in this genome
  beta-Oxidation, acyl-CoA synthesis (M00086)
  Fatty acid biosynthesis, initiation (M00082)
  Fatty acid biosynthesis, elongation (M00083)

## Related pathways
  Citrate cycle (TCA cycle)
